Drug metabolism - other enzymes in Phascolarctobacterium faecium
Subsystem of 33025.13 (emmamglass/ProbioticsAndWomensHealth), a genome-scale metabolic model of Phascolarctobacterium faecium. It holds 10 reactions and 14 genes.
The model file names no subsystems; reactions are grouped by the subsystem or pathway that their identifiers have in BiGG, VMH, KEGG or MetaCyc, so a group may be only a fragment of its pathway.
Gene identifiers with a prefix, such as pfac:PFJ30894_02371, appear to be sequence matches in KEGG and can belong to other species.

reaction | equation | compartment | EC | gene rule | PMID
rxn11766_c: 6-Methylthiopurine 5'-Monophosphate Ribonucleotide:Diphosphate Phospho-D-Ribosyltransferase | PRPP + 6-Methylmercaptopurine ⇌ 6-Methylthioinosine-5'-monophosphate + PPi + H+ | cytosol | 2.4.2.8 | pfac:PFJ30894_02371 | -
rxn11765_c: 6-Thioinosine 5'-Monophosphate:Diphosphate Phospho-D-Ribosyltransferase | Mercaptopurine + PRPP ⇌ 6-Thioinosine 5'-monophosphate + PPi + H+ | cytosol | 2.4.2.8 | pfac:PFJ30894_02371 | -
rxn11768_c: 6-thioinosine 5'-monophosphate:NAD+ oxidoreductase | H2O + NAD + 6-Thioinosine 5'-monophosphate ⇌ 6-Thioxanthine 5'-monophosphate + NADH + H+ | cytosol | 1.1.1.205 | pfac:PFJ30894_01631 or pfac:PFJ30894_01061 or cau:Caur_0616 or atm:ANT_08520 | -
rxn11772_c: 6-Thioxanthine 5'-Monophosphate:L-Glutamine Amido-Ligase (Amp-Forming) | 6-Thioxanthine 5'-monophosphate + H2O + ATP + L-Glutamine ⇌ 6-Thioguanosine monophosphate + PPi + AMP + L-Glutamate + 3 H+ | cytosol | 6.3.5.2 | chv:CHELV3228_0390 or pfac:PFJ30894_02257 or pfac:PFJ30894_00509 | -
rxn11773_c: 6-Thioguanosine Monophosphate:Diphosphate Phospho-D-Ribosyltransferase | Thioguanine + PRPP ⇌ 6-Thioguanosine monophosphate + PPi + H+ | cytosol | 2.4.2.8 | pfac:PFJ30894_02371 | -
rxn11778_c: acetyl-CoA:acetylhydrazine N-acetyltransferase | Acetylhydrazine + Acetyl-CoA → Diacetylhydrazine + CoA | cytosol | 2.3.1.5 | pjd:Pjdr2_3277 | -
rxn11776_c: acetyl-CoA: isoniazid N-acetyltransferase | Isoniazid + Acetyl-CoA → N-Acetylisoniazid + CoA | cytosol | 2.3.1.5 | pjd:Pjdr2_3277 | -
rxn11757_c: 5-fluorouridine:phosphate alpha-D-ribosyltransferase | Ribose 1-phosphate + 5-FU → 5-Fluorouridine + Phosphate | cytosol | 2.4.2.3 | pfac:PFJ30894_02102 | -
rxn11760_c: ATP:5-fluorouridine 5'-phosphotransferase | 5-Fluorouridine + ATP ⇌ 5-Fluorouridine monophosphate + ADP + H+ | cytosol | 2.7.1.48 | abat:CFX1CAM_0174 or pfac:PFJ30894_01838 | -
rxn11749_c: 5'-deoxy-5-fluorocytidine aminohydrolase | 5'-Deoxy-5-fluorocytidine + H2O + H+ ⇌ Doxifluridine + NH3 | cytosol | 3.5.4.5 | dau:Daud_2046 or pfac:PFJ30894_01908 | -